# Biosynthesis of secondary metabolites - Flavobacterium sp. SLB02 (part 2 of 2)
KEGG pathway flz01110
Organism: Flavobacterium sp. SLB02 (Prokaryotes > Bacteria > Bacteroidota > Flavobacterium)
Derived from the reference map by orthology, which does not show that the pathway is active here.
Only part of this genome's gene assignments is listed here.

Further reactions
* 3-Dehydroquinate <=> 3-Dehydroshikimate. 3-Dehydroquinate <=> 3-Dehydroshikimate + H2O (R03084, EC 4.2.1.10). Catalysed by 3-dehydroquinate dehydratase II: aroQ (GIY83_24080).
* Shikimate <=> Shikimate 3-phosphate. ATP + Shikimate <=> ADP + Shikimate 3-phosphate (R02412, EC 2.7.1.71). Catalysed by shikimate kinase: GIY83_24580.
* 5-O-(1-Carboxyvinyl)-3-phosphoshikimate <=> Chorismate. 5-O-(1-Carboxyvinyl)-3-phosphoshikimate <=> Chorismate + Orthophosphate (R01714, EC 4.2.3.5). Catalysed by chorismate synthase: aroC (GIY83_03100).
* 1-(2-Carboxyphenylamino)-1-deoxy-D-ribulose 5-phosphate <=> Indoleglycerol phosphate. 1-(2-Carboxyphenylamino)-1-deoxy-D-ribulose 5-phosphate <=> Indoleglycerol phosphate + CO2 + H2O (R03508, EC 4.1.1.48). Catalysed by indole-3-glycerol phosphate synthase: trpC (GIY83_00920).
* 3-Methyl-2-oxobutanoic acid <=> 2-Dehydropantoate. 5,10-Methylenetetrahydrofolate + 3-Methyl-2-oxobutanoic acid + H2O <=> Tetrahydrofolate + 2-Dehydropantoate (R01226, EC 2.1.2.11). Catalysed by 3-methyl-2-oxobutanoate hydroxymethyltransferase: panB (GIY83_02225).
* (R)-Pantoate + beta-Alanine <=> Pantothenate. ATP + (R)-Pantoate + beta-Alanine <=> AMP + Diphosphate + Pantothenate (R02473, EC 6.3.2.1). Catalysed by pantoate--beta-alanine ligase: GIY83_20745.
* L-Homoserine <=> O-Phospho-L-homoserine. ATP + L-Homoserine <=> ADP + O-Phospho-L-homoserine (R01771, EC 2.7.1.39). Catalysed by homoserine kinase: GIY83_12035.
* O-Phospho-L-homoserine <=> L-Threonine. O-Phospho-L-homoserine + H2O <=> L-Threonine + Orthophosphate (R01466, EC 4.2.3.1). Catalysed by threonine synthase: thrC (GIY83_12040).
* Phenylpyruvate <=> L-Phenylalanine. L-Phenylalanine + 2-Oxoglutarate <=> Phenylpyruvate + L-Glutamate (R00694, EC 2.6.1.9). Catalysed by histidinol-phosphate aminotransferase: hisC.
* Acyl-carrier protein + Malonyl-CoA <=> Malonyl-[acyl-carrier protein]. Malonyl-CoA + Acyl-carrier protein <=> CoA + Malonyl-[acyl-carrier protein] (R01626, EC 2.3.1.39). Catalysed by [acyl-carrier-protein] S-malonyltransferase: fabD (GIY83_16210).
* Acetyl-CoA <=> Malonyl-CoA. ATP + Acetyl-CoA + HCO3- <=> ADP + Orthophosphate + Malonyl-CoA (R00742, EC 6.4.1.2). Catalysed by acetyl-CoA carboxylase, biotin carboxylase subunit: accC (GIY83_21685); acetyl-CoA carboxylase carboxyl transferase subunit beta: accD (GIY83_17595); acetyl-CoA carboxylase biotin carboxyl carrier protein: accB (GIY83_21680).
* Acetate <=> Acetyl-CoA. ATP + Acetate + CoA <=> AMP + Diphosphate + Acetyl-CoA (R00235, EC 6.2.1.1). Catalysed by acetyl-CoA synthetase: acs (GIY83_08250).
* cis-beta-D-Glucosyl-2-hydroxycinnamate <=> cis-2-Hydroxycinnamate. cis-beta-D-Glucosyl-2-hydroxycinnamate + H2O <=> cis-2-Hydroxycinnamate + D-Glucose (R04998, EC 3.2.1.21). Catalysed by beta-glucosidase: GIY83_06280, GIY83_21005.
* Malonyl-CoA <=> Dodecanoyl-[acyl-carrier protein]. Malonyl-CoA + Acetyl-CoA <=> Dodecanoyl-[acyl-carrier protein] (R11671). Catalysed by [acyl-carrier-protein] S-malonyltransferase: fabD.
* Oxaloacetate <=> Phosphoenolpyruvate. ATP + Oxaloacetate <=> ADP + Phosphoenolpyruvate + CO2 (R00341, EC 4.1.1.49). Catalysed by phosphoenolpyruvate carboxykinase (ATP): pckA (GIY83_18090).
* Pyruvate <=> Phosphoenolpyruvate. ATP + Pyruvate <=> ADP + Phosphoenolpyruvate (R00200, EC 2.7.1.40). Catalysed by pyruvate kinase: pyk (GIY83_19125).
* Pyruvate <=> Acetyl-CoA. Pyruvate + CoA + NAD+ <=> Acetyl-CoA + CO2 + NADH + H+ (R00209, EC 1.2.1.104). Catalysed by pyruvate dehydrogenase E1 component subunit alpha: pdhA (GIY83_17130); dihydrolipoyl dehydrogenase: lpdA.
* Sinapyl alcohol <=> Syringyl lignin (R03919, EC 1.11.1.21). Catalysed by catalase-peroxidase: katG (GIY83_04795).
* L-Tyrosine <=> 3-(4-Hydroxyphenyl)pyruvate. L-Tyrosine + 2-Oxoglutarate <=> 3-(4-Hydroxyphenyl)pyruvate + L-Glutamate (R00734, EC 2.6.1.9). Catalysed by histidinol-phosphate aminotransferase: hisC.
* Coniferyl alcohol <=> Guaiacyl lignin (R02596, EC 1.11.1.21). Catalysed by catalase-peroxidase: katG.
* 4-Coumaryl alcohol <=> p-Hydroxyphenyl lignin (R04007, EC 1.11.1.21). Catalysed by catalase-peroxidase: katG.
* Dimethylallyl diphosphate <=> tRNA containing 6-isopentenyladenosine. Dimethylallyl diphosphate + tRNA adenine <=> Diphosphate + tRNA containing 6-isopentenyladenosine (R01122, EC 2.5.1.75). Catalysed by tRNA dimethylallyltransferase: miaA (GIY83_11310).
* Menaquinone <=> Menaquinol. Menaquinone + H+ + NADH <=> Menaquinol + NAD+ (R02964, EC 1.6.5.2). Catalysed by NAD(P)H dehydrogenase (quinone): GIY83_03355.
* Phylloquinol <=> Phylloquinone. Phylloquinone + NADH + H+ <=> Phylloquinol + NAD+ (R03816, EC 1.6.5.2). Catalysed by NAD(P)H dehydrogenase (quinone): GIY83_03355.
* L-Valine <=> 3-Methyl-2-oxobutanoic acid. L-Valine + H2O + NAD+ <=> 3-Methyl-2-oxobutanoic acid + Ammonia + NADH + H+ (R01434, EC 1.4.1.9). Catalysed by leucine dehydrogenase: GIY83_13995.
* L-Isoleucine <=> (S)-3-Methyl-2-oxopentanoic acid. L-Isoleucine + NAD+ + H2O <=> (S)-3-Methyl-2-oxopentanoic acid + Ammonia + NADH + H+ (R02196, EC 1.4.1.9). Catalysed by leucine dehydrogenase: GIY83_13995.
* 2-Oxoglutarate <=> Succinyl-CoA. 2-Oxoglutarate + CoA + NAD+ <=> Succinyl-CoA + CO2 + NADH + H+ (R08549, EC 1.2.1.105). Catalysed by dihydrolipoyl dehydrogenase: lpdA.
* L-Glutamate <=> 2-Oxoglutarate. 2 L-Glutamate + NADP+ <=> L-Glutamine + 2-Oxoglutarate + NADPH + H+ (R00114, EC 1.4.1.13). Catalysed by glutamate synthase (NADPH) large chain: gltB (GIY83_14195); glutamate synthase (NADPH) small chain: gltD (GIY83_14200).
* L-Glutamate <=> L-Glutamyl 5-phosphate. ATP + L-Glutamate <=> ADP + L-Glutamyl 5-phosphate (R00239, EC 2.7.2.11). Catalysed by glutamate 5-kinase: proB (GIY83_11210).
* N-Acetyl-L-glutamate <=> N-Acetyl-L-glutamate 5-phosphate. ATP + N-Acetyl-L-glutamate <=> ADP + N-Acetyl-L-glutamate 5-phosphate (R02649, EC 2.7.2.8). Catalysed by acetylglutamate kinase: argB (GIY83_11200).
* Uroporphyrinogen I <=> Coproporphyrinogen I. Uroporphyrinogen I <=> Coproporphyrinogen I + 4 CO2 (R04972, EC 4.1.1.37). Catalysed by uroporphyrinogen decarboxylase: hemE.
* Heme <=> Heme O. Heme + H2O + trans,trans-Farnesyl diphosphate <=> Heme O + Diphosphate (R07411, EC 2.5.1.141). Catalysed by heme o synthase: cyoE (GIY83_16570).
* 3-Phospho-D-glycerate <=> 3-Phospho-D-glyceroyl phosphate. ATP + 3-Phospho-D-glycerate <=> ADP + 3-Phospho-D-glyceroyl phosphate (R01512, EC 2.7.2.3). Catalysed by phosphoglycerate kinase: pgk (GIY83_20025).
* L-Serine <=> Pyruvate. L-Serine <=> Pyruvate + Ammonia (R00220, EC 4.3.1.19). Catalysed by threonine dehydratase: ilvA (GIY83_15150).
* L-Serine <=> O-Phospho-L-serine. O-Phospho-L-serine + H2O <=> L-Serine + Orthophosphate (R00582, EC 3.1.3.3). Catalysed by phosphoserine phosphatase: serB (GIY83_16320).
* O-Phospho-L-serine <=> 3-Phosphonooxypyruvate. O-Phospho-L-serine + 2-Oxoglutarate <=> 3-Phosphonooxypyruvate + L-Glutamate (R04173, EC 2.6.1.52). Catalysed by phosphoserine aminotransferase: serC (GIY83_12610).
* L-Homocysteine <=> L-Methionine. 5-Methyltetrahydrofolate + L-Homocysteine <=> Tetrahydrofolate + L-Methionine (R00946, EC 2.1.1.13). Catalysed by 5-methyltetrahydrofolate--homocysteine methyltransferase: metH (GIY83_17350).
* 2-(2'-Methylthio)ethylmalic acid <=> 3-(2'-Methylthio)ethylmalic acid (R08620, EC 4.2.1.170). Catalysed by 3-isopropylmalate/(R)-2-methylmalate dehydratase large subunit: leuC.
* Ammonia <=> L-Glutamine. L-Glutamine + H2O <=> L-Glutamate + Ammonia (R00256, EC 6.3.5.5). Catalysed by carbamoyl-phosphate synthase large subunit: carB; carbamoyl-phosphate synthase small subunit: carA.
* L-Proline <=> (S)-1-Pyrroline-5-carboxylate. L-Proline + NAD+ <=> (S)-1-Pyrroline-5-carboxylate + NADH + H+ (R01248, EC 1.5.1.2). Catalysed by pyrroline-5-carboxylate reductase: proC (GIY83_20630).
* L-Proline <=> (S)-1-Pyrroline-5-carboxylate. L-Proline + NADP+ <=> (S)-1-Pyrroline-5-carboxylate + NADPH + H+ (R01251, EC 1.5.1.2). Catalysed by pyrroline-5-carboxylate reductase: proC.
* ATP + Glycerol <=> ADP + sn-Glycerol 3-phosphate (R00847, EC 2.7.1.30). Catalysed by glycerol kinase: glpK (GIY83_00980).
* L-Ornithine <=> L-Glutamate 5-semialdehyde. L-Ornithine + 2-Oxoglutarate <=> L-Glutamate 5-semialdehyde + L-Glutamate (R00667, EC 2.6.1.13). Catalysed by ornithine--oxo-acid transaminase: rocD (GIY83_02520).
* 2-Polyprenyl-6-methoxy-1,4-benzoquinone <=> 2-Polyprenyl-3-methyl-6-methoxy-1,4-benzoquinone. 2-Polyprenyl-6-methoxy-1,4-benzoquinone + S-Adenosyl-L-methionine <=> 2-Polyprenyl-3-methyl-6-methoxy-1,4-benzoquinone + S-Adenosyl-L-homocysteine (R08774). Catalysed by demethylmenaquinone methyltransferase / 2-methoxy-6-polyprenyl-1,4-benzoquinol methylase: ubiE.
* D-Fructose 6-phosphate <=> D-Fructose 1,6-bisphosphate. ATP + D-Fructose 6-phosphate <=> ADP + D-Fructose 1,6-bisphosphate (R00756, EC 2.7.1.11). Catalysed by 6-phosphofructokinase 1: pfkA (GIY83_03020).
* D-Fructose 1,6-bisphosphate <=> Glycerone phosphate + D-Glyceraldehyde 3-phosphate (R01068, EC 4.1.2.13). Catalysed by fructose-bisphosphate aldolase, class II: fbaA (GIY83_17590).
* D-Glyceraldehyde 3-phosphate + D-Fructose 6-phosphate <=> D-Erythrose 4-phosphate + D-Xylulose 5-phosphate. D-Fructose 6-phosphate + D-Glyceraldehyde 3-phosphate <=> D-Erythrose 4-phosphate + D-Xylulose 5-phosphate (R01067, EC 2.2.1.1). Catalysed by transketolase: GIY83_24600.
* D-Glyceraldehyde 3-phosphate + Sedoheptulose 7-phosphate <=> D-Xylulose 5-phosphate + D-Ribose 5-phosphate. Sedoheptulose 7-phosphate + D-Glyceraldehyde 3-phosphate <=> D-Ribose 5-phosphate + D-Xylulose 5-phosphate (R01641, EC 2.2.1.1). Catalysed by transketolase: GIY83_24600.
* D-Ribose 5-phosphate <=> 5-Phospho-alpha-D-ribose 1-diphosphate. ATP + D-Ribose 5-phosphate <=> AMP + 5-Phospho-alpha-D-ribose 1-diphosphate (R01049, EC 2.7.6.1). Catalysed by ribose-phosphate pyrophosphokinase: prs (GIY83_19205), prs (GIY83_21110).
* D-Ribose 5-phosphate <=> D-Ribulose 5-phosphate (R01056, EC 5.3.1.6). Catalysed by ribose 5-phosphate isomerase B: rpiB (GIY83_19820).
* D-Glyceraldehyde 3-phosphate + Sedoheptulose 7-phosphate <=> D-Erythrose 4-phosphate + D-Fructose 6-phosphate. Sedoheptulose 7-phosphate + D-Glyceraldehyde 3-phosphate <=> D-Erythrose 4-phosphate + D-Fructose 6-phosphate (R08575, EC 2.2.1.2). Catalysed by transaldolase: fsa (GIY83_03155), fsa (GIY83_07110), fsa (GIY83_19300).
* D-Fructose 6-phosphate <=> D-Fructose 1,6-bisphosphate. D-Fructose 1,6-bisphosphate + H2O <=> D-Fructose 6-phosphate + Orthophosphate (R00762, EC 3.1.3.11). Catalysed by fructose-1,6-bisphosphatase I: GIY83_22135.
* 2-Oxoadipate <=> Glutaryl-CoA. 2-Oxoadipate + CoA + NAD+ <=> Glutaryl-CoA + CO2 + NADH + H+ (R01933, EC 1.2.1.-). Catalysed by dihydrolipoyl dehydrogenase: lpdA.
* L-Arginine <=> Urea + L-Ornithine. L-Arginine + H2O <=> L-Ornithine + Urea (R00551, EC 3.5.3.1). Catalysed by arginase: GIY83_02435.
* L-Arginine <=> Agmatine. L-Arginine <=> Agmatine + CO2 (R00566, EC 4.1.1.19). Catalysed by arginine decarboxylase: GIY83_07875.
* (S)-Malate <=> Fumarate. (S)-Malate <=> Fumarate + H2O (R01082, EC 4.2.1.2). Catalysed by fumarate hydratase, class I: GIY83_20370; fumarate hydratase, class II: fumC (GIY83_01880).
* D-Glucose 6-phosphate <=> D-Glucose. ATP + D-Glucose <=> ADP + D-Glucose 6-phosphate (R00299, EC 2.7.1.2). Catalysed by glucokinase: GIY83_09095.
* Starch <=> Maltose + Dextrin. Starch <=> Dextrin + Maltose (R02112, EC 3.2.1.1). Catalysed by alpha-amylase: GIY83_17925.
* Maltodextrin <=> Maltose. Maltodextrin + H2O <=> Maltose (R11262, EC 3.2.1.1). Catalysed by alpha-amylase: GIY83_17925.
* Succinate <=> Succinyl-CoA. ATP + Succinate + CoA <=> ADP + Orthophosphate + Succinyl-CoA (R00405, EC 6.2.1.5). Catalysed by succinyl-CoA synthetase alpha subunit: sucD (GIY83_08445); succinyl-CoA synthetase beta subunit: sucC (GIY83_14190).
* Succinate <=> Fumarate. Quinone + Succinate <=> Hydroquinone + Fumarate (R02164, EC 1.3.5.1). Catalysed by succinate dehydrogenase flavoprotein subunit: sdhA (GIY83_10580), sdhA (GIY83_21545).
* L-Threonine <=> 2-Oxobutanoate. L-Threonine <=> 2-Oxobutanoate + Ammonia (R00996, EC 4.3.1.19). Catalysed by threonine dehydratase: ilvA.
* Penicillin <=> Penicilloic acid. Penicillin + H2O <=> Penicilloic acid (R06363, EC 3.5.2.6). Catalysed by beta-lactamase class A: bla (GIY83_20330).
* Aminofructose 6-phosphate <=> Iminoerythrose 4-phosphate. Aminofructose 6-phosphate + D-Ribose 5-phosphate <=> Iminoerythrose 4-phosphate + Sedoheptulose 7-phosphate (R06590, EC 2.2.1.1). Catalysed by transketolase: GIY83_24600.
* IMP <=> 1-(5'-Phosphoribosyl)-5-formamido-4-imidazolecarboxamide. IMP + H2O <=> 1-(5'-Phosphoribosyl)-5-formamido-4-imidazolecarboxamide (R01127, EC 3.5.4.10). Catalysed by phosphoribosylaminoimidazolecarboxamide formyltransferase / IMP cyclohydrolase: purH (GIY83_17610).
* IMP <=> Xanthosine 5'-phosphate. IMP + NAD+ + H2O <=> Xanthosine 5'-phosphate + NADH + H+ (R01130, EC 1.1.1.205). Catalysed by IMP dehydrogenase: guaB (GIY83_13935).
* Xanthosine 5'-phosphate <=> Xanthine. Xanthosine 5'-phosphate + Diphosphate <=> Xanthine + 5-Phospho-alpha-D-ribose 1-diphosphate (R02142, EC 2.4.2.8). Catalysed by hypoxanthine phosphoribosyltransferase: hpt (GIY83_22715).
* Xanthosine 5'-phosphate <=> Xanthosine. Xanthosine 5'-phosphate + H2O <=> Xanthosine + Orthophosphate (R02719, EC 3.1.3.5). Catalysed by 5'/3'-nucleotidase: surE (GIY83_17755).
* Sulfate <=> Adenylyl sulfate. ATP + Sulfate <=> Diphosphate + Adenylyl sulfate (R00529, EC 2.7.7.4). Catalysed by sulfate adenylyltransferase subunit 2: cysD (GIY83_17395).
* L-Asparagine <=> L-Aspartate. ATP + L-Aspartate + L-Glutamine + H2O <=> AMP + Diphosphate + L-Asparagine + L-Glutamate (R00578, EC 6.3.5.4). Catalysed by asparagine synthase (glutamine-hydrolysing): GIY83_13735, GIY83_13740.
* L-Leucine <=> 4-Methyl-2-oxopentanoate. L-Leucine + H2O + NAD+ <=> 4-Methyl-2-oxopentanoate + Ammonia + NADH + H+ (R01088, EC 1.4.1.9). Catalysed by leucine dehydrogenase: GIY83_13995.
* Butanoyl-CoA <=> Crotonoyl-CoA. Butanoyl-CoA + NAD+ <=> Crotonoyl-CoA + NADH + H+ (R01171, EC 1.3.1.44). Catalysed by enoyl-[acyl-carrier protein] reductase / trans-2-enoyl-CoA reductase (NAD+): fabV (GIY83_11365).
* beta-D-Glucose <=> beta-D-Glucose 6-phosphate. ATP + beta-D-Glucose <=> ADP + beta-D-Glucose 6-phosphate (R01600, EC 2.7.1.2). Catalysed by glucokinase: GIY83_09095.
* alpha-D-Glucose <=> alpha-D-Glucose 6-phosphate. ATP + alpha-D-Glucose <=> ADP + alpha-D-Glucose 6-phosphate (R01786, EC 2.7.1.2). Catalysed by glucokinase: GIY83_09095.
* N-Acetylornithine <=> N-Acetyl-L-glutamate 5-semialdehyde. N-Acetylornithine + 2-Oxoglutarate <=> N-Acetyl-L-glutamate 5-semialdehyde + L-Glutamate (R02283, EC 2.6.1.11). Catalysed by acetylornithine/N-succinyldiaminopimelate aminotransferase: GIY83_11220.
* Prunasin <=> Mandelonitrile. Prunasin + H2O <=> Mandelonitrile + D-Glucose (R02558, EC 3.2.1.21). Catalysed by beta-glucosidase: GIY83_06280, GIY83_21005.
* Prunasin <=> Amygdalin. Prunasin + D-Glucose <=> Amygdalin + H2O (R02985, EC 3.2.1.21). Catalysed by beta-glucosidase: GIY83_06280, GIY83_21005.
* 5-Phosphoribosylamine <=> 5'-Phosphoribosylglycinamide. ATP + 5-Phosphoribosylamine + Glycine <=> ADP + Orthophosphate + 5'-Phosphoribosylglycinamide (R04144, EC 6.3.4.13). Catalysed by phosphoribosylamine---glycine ligase: purD (GIY83_19715).
* 5'-Phosphoribosylglycinamide <=> 5'-Phosphoribosyl-N-formylglycinamide. 10-Formyltetrahydrofolate + 5'-Phosphoribosylglycinamide <=> Tetrahydrofolate + 5'-Phosphoribosyl-N-formylglycinamide (R04325, EC 2.1.2.2). Catalysed by phosphoribosylglycinamide formyltransferase 1: purN (GIY83_19150).
* 5'-Phosphoribosyl-N-formylglycinamide <=> 2-(Formamido)-N1-(5'-phosphoribosyl)acetamidine. ATP + 5'-Phosphoribosyl-N-formylglycinamide + L-Glutamine + H2O <=> ADP + Orthophosphate + 2-(Formamido)-N1-(5'-phosphoribosyl)acetamidine + L-Glutamate (R04463, EC 6.3.5.3). Catalysed by phosphoribosylformylglycinamidine synthase: purL (GIY83_02150).
* 5-Carboxyamino-1-(5-phospho-D-ribosyl)imidazole <=> 1-(5-Phospho-D-ribosyl)-5-amino-4-imidazolecarboxylate (R07405, EC 5.4.99.18). Catalysed by 5-(carboxyamino)imidazole ribonucleotide mutase: purE (GIY83_22690).
* 1-(5'-Phosphoribosyl)-5-amino-4-(N-succinocarboxamide)-imidazole <=> 1-(5'-Phosphoribosyl)-5-amino-4-imidazolecarboxamide. 1-(5'-Phosphoribosyl)-5-amino-4-(N-succinocarboxamide)-imidazole <=> Fumarate + 1-(5'-Phosphoribosyl)-5-amino-4-imidazolecarboxamide (R04559, EC 4.3.2.2). Catalysed by adenylosuccinate lyase: purB (GIY83_00245).
* 1-(5'-Phosphoribosyl)-5-amino-4-imidazolecarboxamide <=> 1-(5'-Phosphoribosyl)-5-formamido-4-imidazolecarboxamide. 10-Formyltetrahydrofolate + 1-(5'-Phosphoribosyl)-5-amino-4-imidazolecarboxamide <=> Tetrahydrofolate + 1-(5'-Phosphoribosyl)-5-formamido-4-imidazolecarboxamide (R04560, EC 2.1.2.3). Catalysed by phosphoribosylaminoimidazolecarboxamide formyltransferase / IMP cyclohydrolase: purH.
* 2-Octaprenyl-6-methoxy-1,4-benzoquinone <=> 2-Octaprenyl-3-methyl-6-methoxy-1,4-benzoquinone. 2-Octaprenyl-6-methoxy-1,4-benzoquinone + S-Adenosyl-L-methionine <=> 2-Octaprenyl-3-methyl-6-methoxy-1,4-benzoquinone + S-Adenosyl-L-homocysteine (R04990). Catalysed by demethylmenaquinone methyltransferase / 2-methoxy-6-polyprenyl-1,4-benzoquinol methylase: ubiE.
* Sucrose <=> D-Fructose. Sucrose + H2O <=> D-Fructose + D-Glucose (R00801, EC 3.2.1.20). Catalysed by alpha-glucosidase: GIY83_04215.
* Enzyme N6-(dihydrolipoyl)lysine + NAD+ <=> Enzyme N6-(lipoyl)lysine + NADH + H+ (R07618, EC 1.8.1.4). Catalysed by dihydrolipoyl dehydrogenase: lpdA.

Modules complete in this genome
* Lysine biosynthesis, DAP aminotransferase pathway, aspartate => lysine (M00527)
* Valine/isoleucine biosynthesis, pyruvate => valine / 2-oxobutanoate => isoleucine (M00019)
* Tryptophan biosynthesis, chorismate => tryptophan (M00023)
* Histidine biosynthesis, PRPP => histidine (M00026)
* Glyoxylate cycle (M00012)
* Pantothenate biosynthesis, valine/L-aspartate => pantothenate (M00119)
* Heme biosynthesis, plants and bacteria, glutamate => heme (M00121)
* Leucine biosynthesis, 2-oxoisovalerate => 2-oxoisocaproate (M00432)
* dTDP-L-Rha biosynthesis, Glc-1P => dTDP-L-Rha (M00793)
